Organism: Mus musculus
Category: Metabolic
Propagated by homology from PW026058

Description
A triglyceride (TG, triacylglycerol, TAG, or triacylglyceride) is an ester derived from glycerol and three fatty acids. Triglycerides are the main constituents of body fat in humans and other animals, as well as vegetable fat. They are also present in the blood to enable the bidirectional transference of adipose fat and blood glucose from the liver, and are a major component of human skin oils. (Wikipedia) De novo biosynthesis of triglycerides is also known as the phosphatidic acid pathway, and it is mainly associated with the liver and adipose tissue. All membrane-localized enzymes are coloured dark green in the image. First, dihydroxyacetone phosphate (or glycerone phosphate) from glycolysis is used by the cytosolic enzyme glycerol-3-phosphate dehydrogenase [NAD(+)] to synthesize sn-glycerol 3-phosphate. Second, the mitochondrial outer membrane enzyme glycerol-3-phosphate acyltransferase esterifies an acyl-group to the sn-1 position of sn-glycerol 3-phosphate to form 1-acyl-sn-glycerol 3-phosphate (lysophosphatidic acid or LPA). The next three steps are localized to the endoplasmic reticulum membrane. The enzyme 1-acyl-sn-glycerol-3-phosphate acyltransferase converts LPA into phosphatidic acid (1,2-diacyl-sn-glycerol 3-phosphate) by esterifying an acyl-group to the sn-2 position of the glycerol backbone. Next, magnesium-dependent phosphatidate phosphatase catalyzes the conversion of phosphatidic acid into diacylglycerol. Last, the enzyme diacylglycerol O-acyltransferase synthesizes triacylglycerol from diacylglycerol and a fatty acyl-CoA.

Proteins
Glycerol-3-phosphate dehydrogenase [NAD(+)], cytoplasmic (Gpd1, P13707); Glycerol-3-phosphate dehydrogenase [NAD(+)], cytoplasmic (Gpd1, Q5DTS5); Glycerol-3-phosphate acyltransferase; 1-acyl-sn-glycerol-3-phosphate acyltransferase

Genes in the diagram
Gpam, Agpat1, Lpin1, Dgat1

Metabolites
Coenzyme A; DG(22:2(13Z,16Z)/20:4(8Z,11Z,14Z,17Z)/0:0); Dihydroxyacetone phosphate; Docosadienoyl-CoA; Eicosatetraenoyl-CoA; Glycerol 3-phosphate; Hydrogen Ion; LysoPA(22:2(13Z,16Z)/0:0); NAD; NADH; PA(22:2(13Z,16Z)/20:4(8Z,11Z,14Z,17Z)); Phosphate; TG(22:2(13Z,16Z)/20:4(8Z,11Z,14Z,17Z)/22:2(13Z,16Z)); Water

Reactions among these elements
1. Dihydroxyacetone phosphate + NADH => Glycerol 3-phosphate + NAD; catalysed by Glycerol-3-phosphate dehydrogenase [NAD(+)], cytoplasmic (Gpd1)
2. Docosadienoyl-CoA + Glycerol 3-phosphate => Coenzyme A + LysoPA(22:2(13Z,16Z)/0:0); catalysed by Glycerol-3-phosphate acyltransferase (Gpam)
3. LysoPA(22:2(13Z,16Z)/0:0) + Eicosatetraenoyl-CoA => Coenzyme A + PA(22:2(13Z,16Z)/20:4(8Z,11Z,14Z,17Z)); catalysed by 1-Acyl-sn-glycerol-3-phosphate acyltransferase
4. PA(22:2(13Z,16Z)/20:4(8Z,11Z,14Z,17Z)) + Water => DG(22:2(13Z,16Z)/20:4(8Z,11Z,14Z,17Z)/0:0) + Phosphate; catalysed by Phosphatidate phosphatase
5. DG(22:2(13Z,16Z)/20:4(8Z,11Z,14Z,17Z)/0:0) + Docosadienoyl-CoA => TG(22:2(13Z,16Z)/20:4(8Z,11Z,14Z,17Z)/22:2(13Z,16Z)) + Coenzyme A; catalysed by Diacylglycerol O-acyltransferase

Pathway: De Novo Triacylglycerol Biosynthesis TG(22:2(13Z,16Z)/20:4(8Z,11Z,14Z,17Z)/22:2(13Z,16Z)) (PW139925)